Diaphorobacter-nitroreducens (paromita98/RECONSTRUCTION-OF-GENOME-SCALE-METABOLIC-MODEL): choline degradation I
Organism: Diaphorobacter nitroreducens
4 reactions and 9 genes.

reaction | equation | compartment | EC | gene rule | PMID
Choline:(PQQ) 1-oxidoreductase | Choline + Pyrroloquinoline-quinone -> Betaine aldehyde + PQQH2 | cytosol | 1.1.99.1 | NZ_CP016278_1_2751340_2749760 or NZ_CP016278_1_2979003_2980655 | -
p-cumic alcohol:NAD+ oxidoreductase | H2O + Betaine aldehyde + NAD -> 2 H+ + NADH + BET | cytosol | 1.2.1.8 | NZ_CP016278_1_1112612_1114045 or NZ_CP016278_1_1146172_1147626 or NZ_CP016278_1_1242320_1243795 or NZ_CP016278_1_2094770_2096209 or NZ_CP016278_1_2209637_2208204 or NZ_CP016278_1_2751340_2749760 or NZ_CP016278_1_2979003_2980655 or NZ_CP016278_1_470308_468896 or NZ_CP016278_1_747386_745956 | -
p-Cumic alcohol:NADP+ oxidoreductase | H2O + Betaine aldehyde + NADP <-> 2 H+ + NADPH + BET | cytosol | 1.2.1.8 | NZ_CP016278_1_1112612_1114045 or NZ_CP016278_1_1146172_1147626 or NZ_CP016278_1_1242320_1243795 or NZ_CP016278_1_2094770_2096209 or NZ_CP016278_1_2209637_2208204 or NZ_CP016278_1_2751340_2749760 or NZ_CP016278_1_2979003_2980655 or NZ_CP016278_1_470308_468896 or NZ_CP016278_1_747386_745956 | -
Choline 1-oxidoreductase | H2O + Betaine aldehyde + Pyrroloquinoline-quinone -> H+ + BET + PQQH2 | cytosol | 1.1.99.1 | NZ_CP016278_1_2751340_2749760 or NZ_CP016278_1_2979003_2980655 | -